NAD metabolism in Streptococcus agalactiae GB00663
Subsystem of AGORA2 Streptococcus agalactiae GB00663, a genome-scale metabolic model of Streptococcus agalactiae GB00663, version 2.01. It holds 14 reactions and 17 genes.

1. NAD Kinase, EC 2.7.1.23
   ATP + NAD+ -> ADP + H+ + NADP+  (cytosol)
   Genes: SAG0338_RS115565
   Rhea 18632; KEGG R00104; MetaNetX MNXR101882

2. NAD kinase (dTTP), EC 2.7.1.23
   dTTP + NAD+ -> dTDP + H+ + NADP+  (cytosol)
   Genes: SAG0338_RS115565
   MetaNetX MNXR94325

3. nicotinamide-nucleotide adenylyltransferase, EC 2.7.7.1, 2.7.7.18
   ATP + H+ + NMN -> NAD+ + Diphosphate  (cytosol)
   Genes: SAG0338_RS116095
   Rhea 21363; KEGG R00137; MetaNetX MNXR95841

4. NMN phosphatase, EC 3.1.3.2
   ADP + H+ + NMN -> ATP + N-Ribosylnicotinamide  (cytosol)
   Genes: SAG0338_RS120390
   MetaNetX MNXR4644

5. Purine-Nucleoside Phosphorylase, EC 2.4.2.-, 2.4.2.1
   phosphate + N-Ribosylnicotinamide <-> H+ + Nicotinamide + alpha-D-Ribose 1-phosphate  (cytosol)
   Genes: (SAG0338_RS113080 or SAG0338_RS113070) or SAG0338_RS113080 or (WP_001866071.1 or WP_000173383.1 or deoD)
   KEGG R02294; MetaNetX MNXR103048

6. nicotinamidase, EC 3.5.1.19
   H2O + Nicotinamide -> Nicotinate + Ammonium  (cytosol)
   Genes: SAG0338_RS116155
   MetaNetX MNXR83458

7. NAPRTase, EC 2.4.2.11
   H+ + Nicotinate + 5-Phospho-alpha-D-ribose 1-diphosphate -> Nicotinate D-ribonucleotide + Diphosphate  (cytosol)
   Genes: SAG0338_RS118295 or QOR44_RS01680
   MetaNetX MNXR101910

8. Nicotinate-Nucleotide Adenylyltransferase, EC 2.7.7.1, 2.7.7.18
   ATP + H+ + Nicotinate D-ribonucleotide -> Deamino-NAD+ + Diphosphate  (cytosol)
   Genes: 1154929.3.1116_4.peg
   Rhea 22863; KEGG R03005; MetaNetX MNXR101978

9. NAD synthase (nh3), EC 6.3.1.5, 6.3.5.1
   ATP + Deamino-NAD+ + Ammonium -> AMP + H+ + NAD+ + Diphosphate  (cytosol)
   Genes: 1154929.3.662.peg
   Rhea 21191; KEGG R00189; MetaNetX MNXR101897

10. NAD Synthase (Glutamine-Hydrolysing), EC 6.3.5.1
   ATP + Deamino-NAD+ + L-glutamine + H2O -> AMP + L-glutamate + H+ + NAD+ + Diphosphate  (cytosol)
   Genes: WP_001042256.1
   Rhea 24387; KEGG R00257; MetaNetX MNXR97678

11. Nicotinate-nucleotide dimethylbenzimidazole phosphoribosyltransferase, EC 2.4.2.21
   5,6-Dimethylbenzimidazole + Nicotinate D-ribonucleotide -> N1-(5-Phospho-alpha-D-ribosyl)-5,6-dimethylbenzimidazole + H+ + Nicotinate  (cytosol)
   MetaNetX MNXR3837

12. nucleotide phosphatase, EC 2.4.2.1
   H+ + Nicotinate + alpha-D-Ribose 1-phosphate <-> Nicotinate D-ribonucleoside + phosphate  (cytosol)
   Genes: (SAG0338_RS113070 or SAG0338_RS113080) or (deoD or WP_000173383.1 or WP_001866071.1)
   MetaNetX MNXR3856

13. Nicotinate D-Ribonucleotide Phosphohydrolase, EC 3.1.3.-, 3.1.3.5
   H2O + Nicotinate D-ribonucleotide -> Nicotinate D-ribonucleoside + phosphate  (cytosol)
   Genes: SAG0338_RS111370
   Rhea 30938; KEGG R03346; MetaNetX MNXR102027

14. NADH peroxidase
   Hydrogen peroxide + H+ + NADH -> 2 H2O + NAD+  (cytosol)
   Genes: (SAG0338_RS118390 or SAG0338_RS113195) or (SAG0338_RS113195 or SAG0338_RS118390)